One subsystem of 2035835.0 (lanl/friendlyNets), a genome-scale metabolic model of Geodermatophilus chilensis: 3 reactions.
The model file names no subsystems; reactions are grouped by the subsystem or pathway that their identifiers have in BiGG, VMH, KEGG or MetaCyc, so a group may be only a fragment of its pathway.

reaction | equation | compartment | EC | gene rule | PMID
RXN-8629 | DIHYDROLIPOYL-GCVH + NAD -> PROTEIN-LIPOYLLYSINE + NADH + H+ | cytosol | 1.8.1.4 | - | -
glycine:H-protein-lipoyllysine oxidoreductase (decarboxylating, acceptor-amino-methylating) | Glycine + H+ + PROTEIN-LIPOYLLYSINE -> CO2 + AMINOMETHYLDIHYDROLIPOYL-GCVH | cytosol | 1.4.4.2 | - | -
[protein]-8-S-aminomethyldihydrolipoyllysine:tetrahydrofolate aminomethyltransferase (ammonia-forming) | AMINOMETHYLDIHYDROLIPOYL-GCVH + Tetrahydrofolate -> NH3 + 5-10-Methylenetetrahydrofolate + DIHYDROLIPOYL-GCVH | cytosol | 2.1.2.10 | - | -

Subsystem: glycine biosynthesis II